AGORA2 Staphylococcus aureus subsp aureus 21209: Reactions with no subsystem
Organism: Staphylococcus aureus subsp aureus 21209
15 reactions and 21 genes.

- ADP [cytosol] + 4 H+ [extracellular space] + phosphate [cytosol] => ATP [cytosol] + H2O [cytosol] + 3 H+ [cytosol]. ATP synthase (four protons for one ATP) (EC 3.6.3.14), encoded by SA21209_RS15625 and SA21209_RS15630 and unknown genes and SA21209_RS15635 and unknown genes and SA21209_RS15645 and SA21209_RS15640.
- 2 H+ [cytosol] + 0.5 O2 [cytosol] + Ubiquinol-8 [cytosol] => H2O [cytosol] + 2 H+ [extracellular space] + Ubiquinone-8 [cytosol]. cytochrome oxidase bd (ubiquinol-8: 2 protons) (EC 1.10.3.14), encoded by 904735.3.500_19.peg or 904735.3.501.peg.
- Hydrogen [cytosol] + 2 H+ [cytosol] + Ubiquinone-8 [cytosol] => 2 H+ [extracellular space] + Ubiquinol-8 [cytosol]. hydrogenase (ubiquinone-8: 2 protons) (EC 1.12.99.6), encoded by unknown genes and SA21209_RS06335 and unknown genes.
- H+ + NADH + Ubiquinone-8 => NAD+ + Ubiquinol-8 in the cytosol. NADH dehydrogenase (ubiquinone-8 ) (EC 1.6.5.3), encoded by (SA21209_RS11465 or SA21209_RS11450) or SA21209_RS05975.
- 2 H+ [cytosol] + Nitrate [cytosol] + Ubiquinol-8 [cytosol] => H2O [cytosol] + 2 H+ [extracellular space] + Nitrite [cytosol] + Ubiquinone-8 [cytosol]. Nitrate reductase (Ubiquinol-8) (EC 1.7.99.4), encoded by 904735.3.2056_3.peg or 904735.3.2057_4.peg or 904735.3.2058_2.peg or 904735.3.2059_1.peg.
- 5 H+ + 3 NADH + Nitrite => 2 H2O + 3 NAD+ + Ammonium in the cytosol. nitrite Reductase (NADH) (EC 1.7.1.15), encoded by 904735.3.2061_52.peg or 904735.3.2062_49.peg.
- 5 H+ + 3 NADPH + Nitrite => 2 H2O + 3 NADP+ + Ammonium in the cytosol. Nitrite reductase (NADP) (EC 1.7.1.4), encoded by 904735.3.2061_52.peg or 904735.3.2062_49.peg.
- 4 H+ [cytosol] + Menaquinol 8 [cytosol] + 0.5 O2 [cytosol] => H2O [cytosol] + 4 H+ [extracellular space] + Menaquinone 8 [cytosol]. Cytochrome oxidase, proton pump (Menaquinol) (EC 1.10.3.12), encoded by 904735.3.525_12.peg or 904735.3.526_11.peg or 904735.3.527_9.peg or 904735.3.528_10.peg.
- H+ + Menaquinone 8 + NADH => Menaquinol 8 + NAD+ in the cytosol. NADH dehydrogenase (menaquinone-8 & 0 protons) (EC 1.6.5.3), encoded by (SA21209_RS11450 or SA21209_RS11465) or SA21209_RS05975.
- 2 H+ [cytosol] + Menaquinol 8 [cytosol] + 0.5 O2 [cytosol] => H2O [cytosol] + 2 H+ [extracellular space] + Menaquinone 8 [cytosol]. cytochrome oxidase bd (menaquinol-8: 2 protons) (EC 1.10.3.12), encoded by 904735.3.500_19.peg or 904735.3.501.peg.
- 0.0079397 10-Formyltetrahydrofolate + 0.0079397 2-Demethylmenaquinone 8 + 0.0079397 5-Methyltetrahydrofolate + 0.0079397 acyl carrier protein + 0.0018061 Peptidoglycan polymer (n subunits) + 0.0079397 Adenosylcobalamin + 0.0018061 Anteisoheptadecanoyllipoteichoic acid (n=24), linked, unsubstituted + 0.0018061 Anteisoheptadecanoyllipoteichoic acid (n=24), linked, N-acetyl-D-glucosamine + 0.0018061 Anteisoheptadecanoyllipoteichoic acid (n=24), linked, D-alanine substituted + 0.0018061 Anteisoheptadecanoyllipoteichoic acid (n=24), linked, glucose substituted + 0.26756 L-alanine + 0.0079397 S-Adenosyl-L-methionine + 0.1934 L-arginine + 0.14833 L-asparagine + 0.14833 L-aspartate + 41.2914 ATP + 0.0079397 calcium(2+) + 0.0079397 Chloride + 0.0085871 cardiolipin (tetraoctadecanoyl, n-C18:0) + 0.0085871 cardiolipin (14-methyl-hexadecanoyl, anteiso-C17) + 0.0085871 cardiolipin (15-methyl-hexadecanoyl, iso-C17) + 0.0079397 CoA + 0.0079397 Co2+ + 0.026124 CTP + 0.0079397 Cu2+ + 0.056954 L-cysteine + 0.018116 dATP + 0.0087623 dCTP + 0.0087623 dGTP + DNA replication + 0.018116 dTTP + 0.0079397 FAD + 0.0079397 Fe2+ + 0.0079397 Fe3+ + 0.261 L-glutamine + 0.261 L-glutamate + 0.40933 Glycine + 0.0018061 glycerol teichoic acid (n=45), linked, unsubstituted + 0.0018061 glycerol teichoic acid (n=45), linked, D-ala substituted + 0.0018061 glycerol teichoic acid (n=45), linked, glucose substituted + 0.0079397 Reduced glutathione + 0.042403 GTP + 41.257 H+ + 0.081948 L-histidine + 0.0018061 Isoheptadecanoyllipoteichoic acid (n=24), linked, unsubstituted + 0.0018061 Isoheptadecanoyllipoteichoic acid (n=24), linked, N-acetyl-D-glucosamine + 0.0018061 Isoheptadecanoyllipoteichoic acid (n=24), linked, D-alanine substituted + 0.0018061 Isoheptadecanoyllipoteichoic acid (n=24), linked, glucose substituted + 0.27043 L-isoleucine + 0.0079397 potassium + 0.34746 L-leucine + 0.3237 L-lysine + 0.1135 L-methionine + 0.0079397 magnesium + 0.0079397 Mn2+ + 0.0079397 Menaquinone 8 + 0.0079397 NAD+ + 0.0079397 NADP+ + 0.0085871 phosphatidylethanolamine (dioctadecanoyl, n-C18:0) + 0.0085871 Phosphatidylethanolamine (14-methyl-hexadecanoyl, anteiso-C17) + 0.0085871 Phosphatidylethanolamine (15-methyl-hexadecanoyl, iso-C17) + 0.0085871 Phosphatidylglycerol (dioctadecanoyl, n-C18:0) + 0.0085871 Phosphatidylglycerol (14-methyl-hexadecanoyl, anteiso-C17) + 0.0085871 Phosphatidylglycerol (15-methyl-hexadecanoyl, iso-C17) + 0.17619 L-phenylalanine + 0.0079397 Protoheme + 0.16103 L-proline + Protein biosynthesis + 0.0079397 Putrescine + 0.0079397 Pyridoxal 5-phosphate + 0.0079397 Ubiquinone-8 + 0.0079397 Riboflavin + RNA transcription + 0.21675 L-serine + 0.0079397 Siroheme + 0.0079397 sulfate + 0.0079397 Spermidine + 0.0018061 Stearoyllipoteichoic acid (n=24), linked, unsubstituted + 0.0018061 Stearoyllipoteichoic acid (n=24), linked, N-acetyl-D-glucosamine + 0.0018061 Stearoyllipoteichoic acid (n=24), linked, D-alanine substituted + 0.0018061 Stearoyllipoteichoic acid (n=24), linked, glucose substituted + 0.0018061 minor teichoic acid (acetylgalactosamine glucose phosphate, n=30) + 0.001806 teichuronic acid (GlcA + GalNac, 45 repeating unit) + 0.0079397 5,6,7,8-Tetrahydrofolate + 0.0079397 Thiamine diphosphate + 0.18684 L-threonine + 0.054496 L-tryptophan + 0.11104 L-tyrosine + 0.0018061 Undecaprenyl diphosphate + 0.001806 UDP-D-glucuronate + 0.028225 UTP + 0.30772 L-valine + 0.0079397 Zinc => 0.0072242 Peptidoglycan polymer (n-1 subunits) + 41.257 ADP + 0.0079397 apoprotein + Produced biomass + 0.0079397 Cobinamide + 0.0079397 5,6-Dimethylbenzimidazole + 45.354 H2O + 41.2491 phosphate + 0.1849 Diphosphate in the cytosol. bio1, no gene assigned.
- 2 H+ [cytosol] + Menaquinol 8 [cytosol] + Nitrate [cytosol] => H2O [cytosol] + 2 H+ [extracellular space] + Menaquinone 8 [cytosol] + Nitrite [cytosol]. Nitrate reductase (Menaquinol-8) (EC 1.7.99.4), encoded by 904735.3.2056_3.peg or 904735.3.2057_4.peg or 904735.3.2058_2.peg or 904735.3.2059_1.peg.
- H+ + Menaquinol 8 + Trimethylamine N-oxide => H2O + Menaquinone 8 + trimethylamine in the cytosol. Trimethylamine N-oxide reductase (menaquinol 8) (EC 1.6.6.9), no gene assigned.
- 2-Demethylmenaquinone 8 + H+ + NADH => 2-Demethylmenaquinol 8 + NAD+ in the cytosol. NADH dehydrogenase (demethylmenaquinone-8 & 0 protons) (EC 1.6.5.3), encoded by (SA21209_RS11465 or SA21209_RS11450) or SA21209_RS05975.
- 2-Demethylmenaquinol 8 + H+ + Trimethylamine N-oxide => 2-Demethylmenaquinone 8 + H2O + trimethylamine in the cytosol. Trimethylamine N-oxide reductase (demethylmenaquinol 8) (EC 1.6.6.9), no gene assigned.